# Riboflavin metabolism - Pediococcus pentosaceus SL4
KEGG pathway ppen00740
Organism: Pediococcus pentosaceus SL4 (Prokaryotes > Bacteria > Bacilli > Pediococcus)
Derived from the reference map by orthology, which does not show that the pathway is active here.
Class: Metabolism > Metabolism of cofactors and vitamins

## Riboflavin biosynthesis, plants and bacteria, GTP => riboflavin/FMN/FAD (module M00125, complete in this genome)
1. GTP => 2,5-Diamino-6-(5-phospho-D-ribosylamino)pyrimidin-4(3H)-one. GTP + 4 H2O <=> Formate + 2,5-Diamino-6-(5-phospho-D-ribosylamino)pyrimidin-4(3H)-one + 2 Orthophosphate (R00425, EC 3.5.4.25). Catalysed by 3,4-dihydroxy 2-butanone 4-phosphate synthase / GTP cyclohydrolase II: T256_08960.
2. 2,5-Diamino-6-(5-phospho-D-ribosylamino)pyrimidin-4(3H)-one => 5-Amino-6-(5'-phosphoribosylamino)uracil. 2,5-Diamino-6-(5-phospho-D-ribosylamino)pyrimidin-4(3H)-one + H2O <=> 5-Amino-6-(5'-phosphoribosylamino)uracil + Ammonia (R03459, EC 3.5.4.26). Catalysed by diaminohydroxyphosphoribosylaminopyrimidine deaminase / 5-amino-6-(5-phosphoribosylamino)uracil reductase: T256_08970.
3. 5-Amino-6-(5'-phosphoribosylamino)uracil => 5-Amino-6-(5'-phospho-D-ribitylamino)uracil. 5-Amino-6-(5'-phospho-D-ribitylamino)uracil + NADP+ <=> 5-Amino-6-(5'-phosphoribosylamino)uracil + NADPH + H+ (R03458, EC 1.1.1.193). Catalysed by diaminohydroxyphosphoribosylaminopyrimidine deaminase / 5-amino-6-(5-phosphoribosylamino)uracil reductase: T256_08970.
4. 5-Amino-6-(5'-phospho-D-ribitylamino)uracil => 5-Amino-6-(1-D-ribitylamino)uracil. 5-Amino-6-(5'-phospho-D-ribitylamino)uracil + H2O <=> 5-Amino-6-(1-D-ribitylamino)uracil + Orthophosphate (R07280, EC 3.1.3.104). Catalysed by 5-amino-6-(5-phospho-D-ribitylamino)uracil phosphatase: T256_04465.
5. New starting compound: D-Ribulose 5-phosphate => L-3,4-Dihydroxybutan-2-one 4-phosphate. D-Ribulose 5-phosphate <=> L-3,4-Dihydroxybutan-2-one 4-phosphate + Formate (R07281, EC 4.1.99.12). Catalysed by 3,4-dihydroxy 2-butanone 4-phosphate synthase / GTP cyclohydrolase II: T256_08960.
6. 5-Amino-6-(1-D-ribitylamino)uracil + L-3,4-Dihydroxybutan-2-one 4-phosphate => 6,7-Dimethyl-8-(D-ribityl)lumazine. 5-Amino-6-(1-D-ribitylamino)uracil + L-3,4-Dihydroxybutan-2-one 4-phosphate <=> 6,7-Dimethyl-8-(D-ribityl)lumazine + 2 H2O + Orthophosphate (R04457, EC 2.5.1.78). Catalysed by 6,7-dimethyl-8-ribityllumazine synthase: T256_08955.
7. 6,7-Dimethyl-8-(D-ribityl)lumazine => Riboflavin. 2 6,7-Dimethyl-8-(D-ribityl)lumazine <=> Riboflavin + 5-Amino-6-(1-D-ribitylamino)uracil (R00066, EC 2.5.1.9). Catalysed by riboflavin synthase: T256_08965.
8. Riboflavin => FMN. ATP + Riboflavin <=> ADP + FMN (R00549, EC 2.7.1.26). Catalysed by riboflavin kinase / FMN adenylyltransferase: T256_04360.
9. FMN => FAD. ATP + FMN <=> Diphosphate + FAD (R00161, EC 2.7.7.2). Catalysed by riboflavin kinase / FMN adenylyltransferase: T256_04360.

## Further reactions
- Dimethylallyl diphosphate => Dimethylallyl phosphate. Dimethylallyl diphosphate + H2O <=> Dimethylallyl phosphate + Orthophosphate (R12896, EC 3.6.1.-). Catalysed by ADP-ribose diphosphatase: T256_05795.
- Prenol => Dimethylallyl phosphate. Prenol + ATP <=> Dimethylallyl phosphate + ADP (R12897, EC 2.7.1.-). Catalysed by hydroxyethylthiazole kinase: T256_03045.

## Modules complete in this genome
- Riboflavin biosynthesis, plants and bacteria, GTP => riboflavin/FMN/FAD (M00125)
